Cardiolipin Biosynthesis CL(i-12:0/a-15:0/a-17:0/a-17:0) (SMP0049824, PW050732)

Organism: Homo sapiens
Category: Disease

Reactions and transport
1. NADH + Dihydroxyacetone phosphate + Hydrogen Ion => NAD + Glycerol 3-phosphate; enzyme: Glycerol-3-phosphate dehydrogenase [NAD(+)], cytoplasmic (GPD1)
2. Isododecanoyl-CoA + Glycerol 3-phosphate => Coenzyme A + LPA(i-12:0/0:0); enzyme: Glycerol-3-phosphate acyltransferase 1, mitochondrial (GPAM)
3. LPA(i-12:0/0:0) + Anteisopentadecanoyl-CoA => Coenzyme A + PA(i-12:0/a-15:0); enzyme: 1-acyl-sn-glycerol-3-phosphate acyltransferase epsilon (AGPAT5)
4. Cytidine triphosphate + PA(i-12:0/a-15:0) => CDP-DG(i-12:0/a-15:0) + Pyrophosphate; enzyme: Phosphatidate cytidylyltransferase 2 (CDS2); EC 2.7.7.41
5. CDP-DG(i-12:0/a-15:0) + Glycerol 3-phosphate => Cytidine monophosphate + PGP(i-12:0/a-15:0); enzyme: CDP-diacylglycerol--glycerol-3-phosphate 3-phosphatidyltransferase, mitochondrial (PGS1); EC 2.7.8.5
6. Water + PGP(i-12:0/a-15:0) => PG(i-12:0/a-15:0) + Phosphate; enzyme: Phosphatidylglycerophosphatase and protein-tyrosine phosphatase 1 (PTPMT1)
7. CDP-DG(a-17:0/a-17:0) + PG(i-12:0/a-15:0) => Cytidine monophosphate + CL(i-12:0/a-15:0/a-17:0/a-17:0); enzyme: Cardiolipin synthase (CRLS1)

Linked pathways
Glycolysis via Dihydroxyacetone phosphate

Proteins
Phosphatidate cytidylyltransferase 2 (CDS2, O95674); Cardiolipin synthase (CRLS1, Q9UJA2); CDP-diacylglycerol--glycerol-3-phosphate 3-phosphatidyltransferase, mitochondrial (PGS1, Q32NB8); Glycerol-3-phosphate acyltransferase 1, mitochondrial (GPAM, Q9HCL2); Glycerol-3-phosphate dehydrogenase [NAD(+)], cytoplasmic (GPD1, P21695); Phosphatidylglycerophosphatase and protein-tyrosine phosphatase 1 (PTPMT1, Q8WUK0); 1-acyl-sn-glycerol-3-phosphate acyltransferase epsilon (AGPAT5, Q9NUQ2)

Metabolites
Anteisopentadecanoyl-CoA; CDP-DG(a-17:0/a-17:0); CDP-DG(i-12:0/a-15:0); CL(i-12:0/a-15:0/a-17:0/a-17:0); Coenzyme A; Cytidine monophosphate; Cytidine triphosphate; Dihydroxyacetone phosphate; Glycerol 3-phosphate; Hydrogen Ion; Isododecanoyl-CoA; LPA(i-12:0/0:0); NAD; NADH; PA(i-12:0/a-15:0); PG(i-12:0/a-15:0); PGP(i-12:0/a-15:0); Phosphate; Pyrophosphate; Water

Description
Cardiolipin (CL) is an important component of the inner mitochondrial membrane where it constitutes about 20% of the total lipid composition. It is essential for the optimal function of numerous enzymes that are involved in mitochondrial energy metabolism. (Wikipedia) Cardiolipin biosynthesis occurs mainly in the mitochondria, but there also exists an alternative synthesis route for CDP-diacylglycerol that takes place in the endoplasmic reticulum. This second route may supplement this pathway. All membrane-localized enzymes are coloured dark green in the image. First, dihydroxyacetone phosphate (or glycerone phosphate) from glycolysis is used by the cytosolic enzyme glycerol-3-phosphate dehydrogenase [NAD(+)] to synthesize sn-glycerol 3-phosphate. Second, the mitochondrial outer membrane enzyme glycerol-3-phosphate acyltransferase esterifies an acyl-group to the sn-1 position of sn-glycerol 3-phosphate to form 1-acyl-sn-glycerol 3-phosphate (lysophosphatidic acid or LPA). Third, the enzyme 1-acyl-sn-glycerol-3-phosphate acyltransferase converts LPA into phosphatidic acid (PA or 1,2-diacyl-sn-glycerol 3-phosphate) by esterifying an acyl-group to the sn-2 position of the glycerol backbone. PA is then transferred to the inner mitochondrial membrane to continue cardiolipin synthesis. Fourth, magnesium-dependent phosphatidate cytidylyltransferase catalyzes the conversion of PA into CDP-diacylglycerol. Fifth, CDP-diacylglycerol--glycerol-3-phosphate 3-phosphatidyltransferase synthesizes phosphatidylglycerophosphate (PGP). Sixth, phosphatidylglycerophosphatase and protein-tyrosine phosphatase dephosphorylates PGP to form phosphatidylglycerol (PG). Last, cardiolipin synthase catalyzes the synthesis of cardiolipin by transferring a phosphatidyl group from a second CDP-diacylglycerol to PG. It requires a divalent metal cation cofactor. Newly synthesized cardiolipins undergo remodeling, a process carried out by the enzyme tafazzin. A mutated tafazzin gene disrupts this post-synthetic remodeling and causes Barth syndrome (BTHS), an X-linked human disease (PMID: 16973164). BTHS patients seem to lack acyl specificity and consequently, many potential cardiolipin species can exist (PMID: 16226238).

References
PMID 16678169, PMID 21173190, PMID 22409430, PMID 18238778, PMID 16460752, PMID 24549054, PMID 7772607, PMID 14702039, PMID 17974005